Fatty acid biosynthesis in Cronobacter sakazakii
Subsystem of KBase model GCF_000982825.1, a genome-scale metabolic model of Cronobacter sakazakii. It holds 29 reactions and 15 genes.
The model file names no subsystems; reactions are grouped by the subsystem or pathway that their identifiers have in BiGG, VMH, KEGG or MetaCyc, so a group may be only a fragment of its pathway.

- ATP + H2CO3 + Holo-[carboxylase] <-> ADP + Phosphate + H+ + Carboxybiotin-carboxyl-carrier protein in the cytosol. biotin-carboxyl-carrier-protein:carbon-dioxide ligase (ADP-forming) (EC 6.3.4.14), encoded by CSK29544_RS02985 and CSK29544_RS03275 and CSK29544_RS02980.
- NADH + 2 H+ + (2E)-Dodecenoyl-[acp] -> NAD + Dodecanoyl-ACP in the cytosol. Dodecanoyl-[acyl-carrier protein]:malonyl-CoA C-acyltransferase(decarboxylating, oxoacyl- and enoyl-reducing) (EC 1.3.1.9, 2.3.1.86), encoded by CSK29544_RS14250.
- Dodecanoyl-ACP + Malonyl-acyl-carrierprotein- -> CO2 + 3-oxotetradecanoyl-acp + ACP in the cytosol. dodecanoyl-[acyl-carrier-protein]:malonyl-[acyl-carrier-protein] C-acyltransferase (decarboxylating) (EC 2.3.1.179, 2.3.1.180, 2.3.1.41), encoded by (CSK29544_RS17660 and CSK29544_RS17680) or CSK29544_RS10915.
- NADP + HMA <-> NADPH + 3-oxotetradecanoyl-acp in the cytosol. (3R)-3-Hydroxytetradecanoyl-[acyl-carrier-protein]:NADP+ oxidoreductase (EC 1.1.1.100, 2.3.1.85, 2.3.1.86), encoded by CSK29544_RS12800 and CSK29544_RS19845 and CSK29544_RS13940 and CSK29544_RS17670 and CSK29544_RS11965 and CSK29544_RS15935.
- CoA + H+ + hexadecanoyl-acp <-> Palmitoyl-CoA + ACP in the cytosol. [Acyl-carrier-protein] acetyltransferase, encoded by CSK29544_RS17675.
- H+ + Malonyl-CoA + ACP <-> CoA + Malonyl-acyl-carrierprotein- in the cytosol. Malonyl-CoA:[acyl-carrier-protein] S-malonyltransferase (EC 2.3.1.39, 2.3.1.85, 2.3.1.86), encoded by CSK29544_RS17675.
- Butyryl-ACP + Malonyl-acyl-carrierprotein- -> CO2 + 3-Oxohexanoyl-[acp] + ACP in the cytosol. butyryl-[acyl-carrier protein]:malonyl-[acyl-carrier-protein] C-acyltransferase (decarboxylating) (EC 2.3.1.179, 2.3.1.180, 2.3.1.41), encoded by (CSK29544_RS17660 and CSK29544_RS17680) or CSK29544_RS10915.
- NADP + D-3-Hydroxyhexanoyl-[acp] <-> NADPH + 3-Oxohexanoyl-[acp] in the cytosol. (3R)-3-Hydroxyhexanoyl-[acyl-carrier-protein]:NADP+ oxidoreductase (EC 1.1.1.100, 2.3.1.85, 2.3.1.86), encoded by CSK29544_RS12800 and CSK29544_RS19845 and CSK29544_RS13940 and CSK29544_RS17670 and CSK29544_RS11965 and CSK29544_RS15935.
- Acetyl-CoA + ACP <-> CoA + Acetyl-ACP in the cytosol. acetyl-CoA:[acyl-carrier-protein] S-acetyltransferase (EC 2.3.1.179, 2.3.1.180, 2.3.1.38), encoded by CSK29544_RS17660 and CSK29544_RS17680.
- Malonyl-acyl-carrierprotein- + Acetyl-ACP -> CO2 + Acetoacetyl-ACP + ACP in the cytosol. Acyl-[acyl-carrier-protein]:malonyl-[acyl-carrier-protein] C-acyltransferase (decarboxylating) (EC 2.3.1.179, 2.3.1.180, 2.3.1.41), encoded by (CSK29544_RS17660 and CSK29544_RS17680) or CSK29544_RS10915.
- NADP + (R)-3-Hydroxybutanoyl-[acyl-carrier protein] <-> NADPH + Acetoacetyl-ACP in the cytosol. (3R)-3-Hydroxybutanoyl-[acyl-carrier protein]:NADP+ oxidoreductase (EC 1.1.1.100, 2.3.1.85, 2.3.1.86), encoded by CSK29544_RS12800 and CSK29544_RS19845 and CSK29544_RS17670 and CSK29544_RS13940 and CSK29544_RS11965 and CSK29544_RS15935.
- H2O + 2 NADP + CO2 + Myristoyl-ACP + ACP -> 2 NADPH + 2 H+ + Dodecanoyl-ACP + Malonyl-acyl-carrierprotein- in the cytosol. fatty-acyl-ACP synthase (n-C14:0ACP), mitochondrial, no gene assigned.
- H+ + Hexanoyl-ACP + Malonyl-acyl-carrierprotein- -> CO2 + 3-oxooctanoyl-acp + ACP in the cytosol. hexanoyl-[acyl-carrier protein]:malonyl-[acyl-carrier-protein] C-acyltransferase (decarboxylating) (EC 2.3.1.179, 2.3.1.180, 2.3.1.41), encoded by (CSK29544_RS17660 and CSK29544_RS17680) or CSK29544_RS10915.
- NADP + (R)-3-Hydroxyoctanoyl-[acyl-carrier protein] <-> NADPH + H+ + 3-oxooctanoyl-acp in the cytosol. (3R)-3-Hydroxyoctanoyl-[acyl-carrier-protein]:NADP+ oxidoreductase (EC 1.1.1.100, 2.3.1.85, 2.3.1.86), encoded by CSK29544_RS12800 and CSK29544_RS19845 and CSK29544_RS13940 and CSK29544_RS17670 and CSK29544_RS11965 and CSK29544_RS15935.
- Decanoyl-ACP + Malonyl-acyl-carrierprotein- -> CO2 + 3-oxododecanoyl-acp + ACP in the cytosol. Decanoyl-[acyl-carrier protein]:malonyl-[acyl-carrier-protein] C-acyltransferase (decarboxylating) (EC 2.3.1.179, 2.3.1.180, 2.3.1.41), encoded by (CSK29544_RS17660 and CSK29544_RS17680) or CSK29544_RS10915.
- NADP + D-3-Hydroxydodecanoyl-[acp] <-> NADPH + 3-oxododecanoyl-acp in the cytosol. (3R)-3-Hydroxydodecanoyl-[acyl-carrier-protein]:NADP+ oxidoreductase (EC 1.1.1.100, 2.3.1.85, 2.3.1.86), encoded by CSK29544_RS12800 and CSK29544_RS19845 and CSK29544_RS17670 and CSK29544_RS13940 and CSK29544_RS11965 and CSK29544_RS15935.
- Myristoyl-ACP + Malonyl-acyl-carrierprotein- -> CO2 + 3-oxohexadecanoyl-acp + ACP in the cytosol. Tetradecanoyl-[acyl-carrier protein]:malonyl-[acyl-carrier-protein] C-acyltransferase (decarboxylating) (EC 2.3.1.179, 2.3.1.180, 2.3.1.41), encoded by (CSK29544_RS17660 and CSK29544_RS17680) or CSK29544_RS10915.
- NADP + R-3-hydroxypalmitoyl-acyl-carrierprotein- <-> NADPH + 3-oxohexadecanoyl-acp in the cytosol. (3R)-3-Hydroxypalmitoyl-[acyl-carrier-protein]:NADP+ oxidoreductase (EC 1.1.1.100, 2.3.1.85, 2.3.1.86), encoded by CSK29544_RS12800 and CSK29544_RS19845 and CSK29544_RS13940 and CSK29544_RS17670 and CSK29544_RS11965 and CSK29544_RS15935.
- Octanoyl-ACP + Malonyl-acyl-carrierprotein- -> CO2 + 3-oxodecanoyl-acp + ACP in the cytosol. Octanoyl-[acyl-carrier protein]:malonyl-[acyl-carrier-protein] C-acyltransferase (decarboxylating) (EC 2.3.1.179, 2.3.1.180, 2.3.1.41), encoded by (CSK29544_RS17660 and CSK29544_RS17680) or CSK29544_RS10915.
- NADP + (R)-3-Hydroxydecanoyl-[acyl-carrier protein] <-> NADPH + H+ + 3-oxodecanoyl-acp in the cytosol. (3R)-3-Hydroxydecanoyl-[acyl-carrier-protein]:NADP+ oxidoreductase (EC 1.1.1.100, 2.3.1.85, 2.3.1.86), encoded by CSK29544_RS12800 and CSK29544_RS19845 and CSK29544_RS17670 and CSK29544_RS13940 and CSK29544_RS11965 and CSK29544_RS15935.
- NADH + 2 H+ + (2E)-Decenoyl-[acp] -> NAD + Decanoyl-ACP in the cytosol. Decanoyl-[acyl-carrier protein]:malonyl-CoA C-acyltransferase(decarboxylating, oxoacyl- and enoyl-reducing) (EC 1.3.1.9, 2.3.1.86), encoded by CSK29544_RS14250.
- NADH + 2 H+ + But-2-enoyl-[acyl-carrier protein] -> NAD + Butyryl-ACP in the cytosol. Butyryl-[acyl-carrier protein]:malonyl-CoA C-acyltransferase(decarboxylating, oxoacyl- and enoyl-reducing) (EC 1.3.1.9, 2.3.1.86), encoded by CSK29544_RS14250.
- NADH + H+ + (2E)-Octadecenoyl-[acp] <-> NAD + Stearoyl-[acyl-carrier protein] in the cytosol. rxn07579 (EC 1.3.1.-, 1.3.1.9), encoded by CSK29544_RS14250.
- ATP + CoA + hexadecenoate -> PPi + AMP + Hexadecenoyl-CoA in the cytosol. fatty-acid--CoA ligase (hexadecenoate), peroxisomal, encoded by CSK29544_RS13605.
- NADH + H+ + (2E)-Octenoyl-[acp] -> NAD + Octanoyl-ACP in the cytosol. Octanoyl-[acyl-carrier protein]:malonyl-CoA C-acyltransferase(decarboxylating, oxoacyl- and enoyl-reducing) (EC 1.3.1.9, 2.3.1.86), encoded by CSK29544_RS14250.
- ATP + CoA + Palmitate -> PPi + AMP + H+ + Palmitoyl-CoA in the cytosol. Palmitate:CoA ligase (AMP-forming) (EC 6.2.1.3), encoded by CSK29544_RS13605.
- NADH + H+ + (2E)-Hexadecenoyl-[acp] -> NAD + hexadecanoyl-acp in the cytosol. Hexadecanoyl-[acyl-carrier protein]:malonyl-CoA C-acyltransferase(decarboxylating, oxoacyl- and enoyl-reducing) (EC 1.3.1.9, 2.3.1.86), encoded by CSK29544_RS14250.
- NADH + 2 H+ + (2E)-Tetradecenoyl-[acp] -> NAD + Myristoyl-ACP in the cytosol. Tetradecanoyl-[acyl-carrier protein]:malonyl-CoA C-acyltransferase(decarboxylating, oxoacyl- and enoyl-reducing) (EC 1.3.1.9, 2.3.1.86), encoded by CSK29544_RS14250.
- NADH + H+ + (2E)-Hexenoyl-[acp] -> NAD + Hexanoyl-ACP in the cytosol. Hexanoyl-[acyl-carrier protein]:malonyl-CoA C-acyltransferase(decarboxylating, oxoacyl- and enoyl-reducing) (EC 1.3.1.9, 2.3.1.86), encoded by CSK29544_RS14250.